One subsystem of AGORA2 Escherichia coli KTE38, a genome-scale metabolic model of Escherichia coli KTE38, version 2.01: 14 reactions and 21 genes.

1. S-Alkyl-L-cysteine S-oxide alkyl-sulfenate-lyase
   S-Alkyl-L-cysteine S-oxide <=> 2-aminoacrylic acid + Alkyl sulfenate  (cytosol)
   Genes: WG7_RS05445 or WP_001530871.1 or WG7_RS01350

2. Adenosine phosphosulfate reductase (Menaquinol), EC 1.8.4.8
   Menaquinol 8 + Phosphoadenosine phosphosulfate => 2 proton + Menaquinone 8 + adenosine 3,5-bismonophosphate(4-) + Sulfite  (cytosol)
   Genes: 1169355.3.3493_12.peg

3. 3-Phosphoadenylylsulfate:triglucosyl-1-O-alkyl-2-O-acylglycerol 6-sulfotransferase
   alpha-D-Glucosyl-1,6-alpha-D-glucosyl-1,6-alpha-D-glucosyl-1,3-1-O- alkyl-2-O-acylglycerol + Phosphoadenosine phosphosulfate <=> 6-Sulfo-alpha-D-glucosyl-1,6-alpha-D-glucosyl-1,6-alpha-D-glucosyl- 1,3-1-O-alkyl-2-O-acylglycerol + proton + adenosine 3,5-bismonophosphate(4-)  (cytosol)
   Genes: WP_001571937.1

4. sulfite reductase (NADPH2), EC 1.8.1.2
   5 proton + 3 Nicotinamide adenine dinucleotide phosphate - reduced + Sulfite => 3 Water + Hydrogen sulfide + 3 Nicotinamide adenine dinucleotide phosphate  (cytosol)
   Genes: 1169355.3.3494_14.peg or 1169355.3.3495_15.peg

5. Thiosulfate thiol sulfurtransferase
   2 Reduced glutathione + thiosulfate(2-) <=> Oxidized glutathione + Hydrogen sulfide + Sulfite  (cytosol)
   Genes: WP_000144556.1

6. Thiosulfate Sulfurtransferase, EC 2.8.1.1
   hydrogen cyanide + thiosulfate(2-) <=> proton + Sulfite + thiocyanate  (cytosol)
   Genes: WG7_RS24200

7. thiol-containing-reductant:hydroperoxide oxidoreductase
   2 Aryl thiol + Hydroperoxide <=> Water + alcohol + Oxidized thiol-containing reductant (R-S-S-R)  (cytosol)
   Genes: WP_001068682.1

8. 2-mercaptoethanesulfonate,acetoacetate:NADP+ oxidoreductase
   Acetoacetate + Coenzyme M + Nicotinamide adenine dinucleotide phosphate <=> Carbon dioxide + Nicotinamide adenine dinucleotide phosphate - reduced + 2-(2-Oxopropylthio)ethanesulfonate  (cytosol)
   Genes: WP_000537432.1

9. S-Methyl-3-phospho-1-thio-D-glycerate phosphohydrolase
   Water + S-Methyl-3-phospho-1-thio-D-glycerate <=> proton + S-Methyl-1-thio-D-glycerate + hydrogenphosphate  (cytosol)
   Genes: WG7_RS24400 or WP_001031735.1

10. Sulfate adenyltransferase, EC 2.7.7.4
   ATP + GTP + Water + sulfate => 5-adenylyl sulfate(2-) + GDP + hydrogenphosphate + Diphosphate  (cytosol)
   Genes: WG7_RS03055 and (WP_000372392.1 or WG7_RS03050)

11. Taurine dioxygenase, EC 1.14.11.17
   2-Oxoglutarate + O2 + Taurine => Aminoacetaldehyde + Carbon dioxide + proton + Sulfite + Succinate  (cytosol)
   Genes: WG7_RS16985

12. FMN-dependent monooxygenase taurine
   Reduced FMN + O2 + Taurine => Aminoacetaldehyde + FMN + Water + proton + Sulfite  (cytosol)
   Genes: WP_016236074.1 or WG7_RS07085

13. AMP,sulfite:thioredoxin-disulfide oxidoreductase(adenosine-5-phosphosulfate-forming), EC 1.8.4.10
   Water + Phosphoadenosine phosphosulfate + Reduced thioredoxin => AMP + 2 proton + hydrogenphosphate + Sulfite + Oxidized thioredoxin  (cytosol)
   Genes: WG7_RS02995 and unknown gene

14. Thioredoxin reductase (EC 1.8.1.9)
   proton + Nicotinamide adenine dinucleotide phosphate - reduced + Oxidized thioredoxin <=> Nicotinamide adenine dinucleotide phosphate + Reduced thioredoxin  (cytosol)
   Genes: WG7_RS06395

Subsystem: Sulfur metabolism